One subsystem of Diaphorobacter-nitroreducens (paromita98/RECONSTRUCTION-OF-GENOME-SCALE-METABOLIC-MODEL), a genome-scale metabolic model of Diaphorobacter nitroreducens: 20 reactions and 1 gene.

- 2-Oxoglutarate + L-Tryptophan ⇌ L-Glutamate + Indolepyruvate in the cytosol. L-Tryptophan:2-oxoglutarate aminotransferase (EC 2.6.1.1, 2.6.1.57, 2.6.1.27), encoded by NZ_CP016278_1_1313498_1314667.
- 2-Oxoglutarate + L-Phenylalanine ⇌ L-Glutamate + Phenylpyruvate in the cytosol. L-Phenylalanine:2-oxoglutarate aminotransferase (EC 2.6.1.57), encoded by NZ_CP016278_1_1313498_1314667.
- 2-Oxoglutarate + 5-Hydroxy-L-tryptophan ⇌ L-Glutamate + 5-Hydroxyindolepyruvate in the cytosol. 5-Hydroxy-L-tryptophan:2-oxoglutarate aminotransferase (EC 2.6.1.1, 2.6.1.57, 2.6.1.27), encoded by NZ_CP016278_1_1313498_1314667.
- NAD + Ethanol ⇌ H+ + NADH + Acetaldehyde in the cytosol. Ethanol:NAD+ oxidoreductase (EC 1.1.1.1), no gene assigned.
- NAD + Glycerol ⇌ H+ + NADH + D-Glyceraldehyde in the cytosol. Glycerol:NAD+ oxidoreductase (EC 1.1.1.1), no gene assigned.
- NAD + Retinol ⇌ H+ + NADH + Retinal in the cytosol. Retinol:NAD+ oxidoreductase (EC 1.1.1.1), no gene assigned.
- H+ + NADH + Propanal ⇌ NAD + Optal in the cytosol. Propane-1,3-diol:NAD+ 1-oxidoreductase (EC 1.1.1.1), no gene assigned.
- NAD + 2-phenylethanol ⇌ H+ + NADH + alpha-Tolualdehyde in the cytosol. Phenylethylalcohol:NAD+ oxidoreductase (EC 1.1.1.1), no gene assigned.
- NAD + Tyrosol ⇌ H+ + NADH + 4-Hydroxyphenylacetaldehyde in the cytosol. 4-Hydroxyphenylethanol:NAD+ oxidoreductase (EC 1.1.1.1), no gene assigned.
- NAD + 5beta-Cholestane-3alpha,7alpha,26-triol ⇌ H+ + NADH + 3alpha,7alpha-Dihydroxy-5beta-cholestan-26-al in the cytosol. rxn03282 (EC 1.1.1.1), no gene assigned.
- NAD + 3,4-Dihydroxyphenylethyleneglycol ⇌ H+ + NADH + 3,4-Dihydroxymandelaldehyde in the cytosol. 3,4-Dihydroxyphenylethyleneglycol:NAD+ oxidoreductase (EC 1.1.1.1), no gene assigned.
- NAD + Isoamyl alcohol ⇌ H+ + NADH + 3-Methylbutanal in the cytosol. 3-Methylbutanol:NAD(P) oxidoreductase (EC 1.1.1.1), no gene assigned.
- NAD + 1-Naphthalenemethanol ⇌ H+ + NADH + 1-Naphthaldehyde in the cytosol. 1-hydroxymethylnaphthalene:NAD+ oxidoreductase (EC 1.1.1.1), no gene assigned.
- NAD + (2-Naphthyl)methanol ⇌ H+ + NADH + 2-Naphthaldehyde in the cytosol. (2-naphthyl)methanol:NAD+ oxidoreductase (EC 1.1.1.1), no gene assigned.
- H+ + NADH + Chloral hydrate → H2O + NAD + Trichloroethanol in the cytosol. Trichloroethanol:NAD+ oxidoreductase (EC 1.1.1.1), no gene assigned.
- H+ + NADH + Aldophosphamide ⇌ NAD + Alcophosphamide in the cytosol. alcophosphamide:NAD+ oxidoreductase (EC 1.1.1.1), no gene assigned.
- NAD + 2-Phenyl-1,3-propanediol monocarbamate ⇌ H+ + NADH + 3-Carbamoyl-2-phenylpropionaldehyde in the cytosol. 2-phenyl-1,3-propanediol monocarbamate:NAD+ oxidoreductase (EC 1.1.1.1), no gene assigned.
- NAD + 4-Hydroxy-5-phenyltetrahydro-1,3-oxazin-2-one ⇌ H+ + NADH + 5-Phenyl-1,3-oxazinane-2,4-dione in the cytosol. 4-hydroxy-5-phenyltetrahydro-1,3-oxazin-2-one:NAD+ oxidoreductase (EC 1.1.1.1), no gene assigned.
- NAD + trans-3-Chloro-2-propene-1-ol ⇌ H+ + NADH + 3-Chloroallyl aldehyde in the cytosol. trans-3-Chloro-2-propene-1-ol:NAD+ oxidoreductase (EC 1.1.1.1), no gene assigned.
- NAD + cis-3-Chloro-2-propene-1-ol ⇌ H+ + NADH + cis-3-Chloroallyl aldehyde in the cytosol. cis-3-Chloro-2-propene-1-ol:NAD+ oxidoreductase (EC 1.1.1.1), no gene assigned.

Subsystem: L-tyrosine degradation III